A KEGG organism pathway
Organism: Levilactobacillus brevis KB290 (Prokaryotes > Bacteria > Bacilli > Levilactobacillus)
The steps and any description are KEGG's general ones. This genome's genes are matched to them by orthology.
Only part of this genome's gene assignments is listed here.

[Reaction sequence 1]
1) Pyruvate + Thiamin diphosphate => 2-(alpha-Hydroxyethyl)thiamine diphosphate. Pyruvate + Thiamin diphosphate <=> 2-(alpha-Hydroxyethyl)thiamine diphosphate + CO2 (R00014, EC 1.2.4.1). Catalysed by pyruvate dehydrogenase E1 component subunit alpha: LVISKB_1355; pyruvate dehydrogenase E1 component subunit beta: LVISKB_1354.
2) 2-(alpha-Hydroxyethyl)thiamine diphosphate + Enzyme N6-(lipoyl)lysine <=> [Dihydrolipoyllysine-residue acetyltransferase] S-acetyldihydrolipoyllysine + Thiamin diphosphate (R03270, EC 1.2.4.1). Catalysed by pyruvate dehydrogenase E1 component subunit alpha: LVISKB_1355; pyruvate dehydrogenase E1 component subunit beta: LVISKB_1354.
3) [Dihydrolipoyllysine-residue acetyltransferase] S-acetyldihydrolipoyllysine <=> Acetyl-CoA + Enzyme N6-(dihydrolipoyl)lysine. Acetyl-CoA + Enzyme N6-(dihydrolipoyl)lysine <=> CoA + [Dihydrolipoyllysine-residue acetyltransferase] S-acetyldihydrolipoyllysine (R02569, EC 2.3.1.12). Catalysed by pyruvate dehydrogenase E2 component (dihydrolipoyllysine-residue acetyltransferase): LVISKB_1353.
- Alternative to steps 1-3: Pyruvate => Acetyl-CoA. Pyruvate + CoA + NAD+ <=> Acetyl-CoA + CO2 + NADH + H+ (R00209, EC 1.2.1.104). Catalysed by pyruvate dehydrogenase E1 component subunit alpha: LVISKB_1355; pyruvate dehydrogenase E1 component subunit beta: LVISKB_1354; dihydrolipoyl dehydrogenase: LVISKB_1352; pyruvate dehydrogenase E2 component (dihydrolipoyllysine-residue acetyltransferase): LVISKB_1353.
4) Enzyme N6-(dihydrolipoyl)lysine <=> Enzyme N6-(lipoyl)lysine. Enzyme N6-(dihydrolipoyl)lysine + NAD+ <=> Enzyme N6-(lipoyl)lysine + NADH + H+ (R07618, EC 1.8.1.4). Catalysed by dihydrolipoyl dehydrogenase: LVISKB_1352.

[Further reactions]
- Acetyl-CoA <=> Acetyl phosphate. Acetyl-CoA + Orthophosphate <=> CoA + Acetyl phosphate (R00230, EC 2.3.1.8). Catalysed by phosphate acetyltransferase: LVISKB_0685.
- Phosphoenolpyruvate => Pyruvate. ATP + Pyruvate <=> ADP + Phosphoenolpyruvate (R00200, EC 2.7.1.40). Catalysed by pyruvate kinase: LVISKB_1215.
- Acetyl-CoA => Acetoacetyl-CoA. 2 Acetyl-CoA <=> CoA + Acetoacetyl-CoA (R00238, EC 2.3.1.9). Catalysed by acetyl-CoA C-acetyltransferase: LVISKB_2289.
- Acetyl-CoA => Malonyl-CoA. ATP + Acetyl-CoA + HCO3- <=> ADP + Orthophosphate + Malonyl-CoA (R00742, EC 6.4.1.2). Catalysed by acetyl-CoA carboxylase, biotin carboxylase subunit: LVISKB_1043; acetyl-CoA carboxylase carboxyl transferase subunit alpha: LVISKB_1045; acetyl-CoA carboxylase biotin carboxyl carrier protein: LVISKB_1041.
- Phosphoenolpyruvate => Pyruvate. Nucleoside triphosphate + Pyruvate <=> NDP + Phosphoenolpyruvate (R02320, EC 2.7.1.40). Catalysed by pyruvate kinase: LVISKB_1215.
- (S)-Malate => (S)-Lactate. (S)-Malate <=> (S)-Lactate + CO2 (R11074, EC 4.1.1.101). Catalysed by malolactic enzyme: LVISKB_2276.
- (S)-Lactate <=> Pyruvate. (S)-Lactate + NAD+ <=> Pyruvate + NADH + H+ (R00703, EC 1.1.1.27). Catalysed by L-lactate dehydrogenase: LVISKB_0531, LVISKB_1351.
- (S)-Lactate <=> (R)-Lactate (R01450, EC 5.1.2.1). Catalysed by lactate racemase: LVISKB_1832.
- Acetaldehyde <=> Acetyl-CoA. Acetaldehyde + CoA + NAD+ <=> Acetyl-CoA + NADH + H+ (R00228, EC 1.2.1.10). Catalysed by acetaldehyde dehydrogenase / alcohol dehydrogenase: LVISKB_0118.
- Ethanol <=> Acetaldehyde. Ethanol + NAD+ <=> Acetaldehyde + NADH + H+ (R00754, EC 1.1.1.1). Catalysed by acetaldehyde dehydrogenase / alcohol dehydrogenase: LVISKB_0118; alcohol dehydrogenase, propanol-preferring: LVISKB_0260, LVISKB_0951.
- Methylglyoxal <=> (S)-Lactaldehyde. (S)-Lactaldehyde + NADP+ <=> Methylglyoxal + NADPH + H+ (R02260, EC 1.1.1.283). Catalysed by methylglyoxal/glyoxal reductase: LVISKB_0195.

Name of this pathway: Pyruvate metabolism - Levilactobacillus brevis KB290
KEGG pathway lbk00620
Class: Metabolism > Carbohydrate metabolism

[Modules complete in this genome]
- Phosphate acetyltransferase-acetate kinase pathway, acetyl-CoA => acetate (M00579)
- Pyruvate oxidation, pyruvate => acetyl-CoA (M00307)
